One subsystem of SRR9205625.asm1 (Gibbons-Lab/2021_microbiome_course_data), a genome-scale metabolic model of an organism or community that the file does not name: 26 reactions and 21 genes.
The model file names no subsystems; reactions are grouped by the subsystem or pathway that their identifiers have in BiGG, VMH, KEGG or MetaCyc, so a group may be only a fragment of its pathway.

reaction | equation | compartment | EC | gene rule | PMID
4-aminobutyrate transaminase | 4-Aminobutanoate + 2-Oxoglutarate => L-Glutamate + Succinic semialdehyde | cytosol | 2.6.1.19 | k141_56_83 | -
Acetylornithine transaminase | N2-Acetyl-L-ornithine + 2-Oxoglutarate <=> N-Acetyl-L-glutamate 5-semialdehyde + L-Glutamate | cytosol | 2.6.1.11 | k141_54_62 or k141_56_83 | -
N-acetyl-g-glutamyl-phosphate reductase | N-Acetyl-L-glutamate 5-semialdehyde + NADP+ + Phosphate <=> N-Acetyl-L-glutamyl 5-phosphate + H+ + NADPH | cytosol | 1.2.1.38 | k141_56_111 | -
Glutamate 5-kinase | ATP + L-Glutamate => ADP + L-Glutamate 5-phosphate | cytosol | 2.7.2.11 | k141_15_63 or k141_15_64 | -
Glutamate-5-semialdehyde dehydrogenase | L-Glutamate 5-phosphate + H+ + NADPH => L-Glutamate 5-semialdehyde + NADP+ + Phosphate | cytosol | 1.2.1.41 | k141_15_63 | -
L-glutamate 5-semialdehyde dehydratase (spontaneous) | L-Glutamate 5-semialdehyde => 1-Pyrroline-5-carboxylate + H2O + H+ | cytosol | - | none (spontaneous) | -
Pyrroline-5-carboxylate reductase | 1-Pyrroline-5-carboxylate + 2 H+ + NADPH => NADP+ + L-Proline | cytosol | 1.5.1.2 | k141_62_167 | -
Ornithine cyclodeaminase | Ornithine <=> Ammonium + L-Proline | cytosol | 4.3.1.12 | k141_56_103 | -
Pyrroline-5-carboxylate reductase(nadh) | 1-Pyrroline-5-carboxylate + 2 H+ + NADH => NAD+ + L-Proline | cytosol | 1.5.1.2, 1.5.99.8 | k141_62_167 | -
Ornithine transaminase | 2-Oxoglutarate + Ornithine <=> L-Glutamate 5-semialdehyde + L-Glutamate | cytosol | 2.6.1.13 | k141_54_62 or k141_56_83 | -
Glutamate 5 semialdehyde dehydrogenase | L-Glutamate 5-phosphate + H+ + NADH => L-Glutamate 5-semialdehyde + NAD+ + Phosphate | cytosol | 1.2.1.41 | k141_15_63 | -
Acetylglutamate kinase | N-Acetyl-L-glutamate + ATP => N-Acetyl-L-glutamyl 5-phosphate + ADP | cytosol | 2.7.2.8 | k141_56_81 | -
Acetylornithine deacetylase | N2-Acetyl-L-ornithine + H2O => Acetate + Ornithine | cytosol | 3.5.1.14, 3.5.1.16 | k141_60_138 | -
Ornithine carbamoyltransferase | Carbamoyl phosphate + Ornithine <=> L-Citrulline + H+ + Phosphate | cytosol | 2.1.3.3 | k141_56_82 or k141_63_3 | -
Argininosuccinate synthase | L-Aspartate + ATP + L-Citrulline => AMP + N(omega)-(L-Arginino)succinate + H+ + Diphosphate | cytosol | 6.3.4.5 | k141_56_112 or k141_56_79 | -
Argininosuccinate lyase | N(omega)-(L-Arginino)succinate <=> L-Arginine + Fumarate | cytosol | 4.3.2.1 | k141_56_79 | -
Arginine decarboxylase | L-Arginine + H+ => Agmatine + CO2 | cytosol | 4.1.1.19 | k141_62_70 | -
Agmatinase | Agmatine + H2O => Putrescine + Urea | cytosol | 3.5.3.11 | k141_63_148 | -
Putrescine Transaminase | 2-Oxoglutarate + Putrescine => 4-Aminobutanal + L-Glutamate | cytosol | 2.6.1.29, 2.6.1.82 | k141_54_62 | -
Arginine racemase | L-Arginine <=> D-Arginine | cytosol | - | k141_72_40 | -
Ornithine Decarboxylase | H+ + Ornithine => CO2 + Putrescine | cytosol | 4.1.1.17 | k141_62_70 | -
Aminopeptidase (pro-gly) | H2O + L-Prolinylglycine => Glycine + L-Proline | cytosol | - | k141_50_45 | -
Carbamoyl-phosphate synthase (glutamine-hydrolysing) | 2 ATP + L-Glutamine + H2O + Bicarbonate => 2 ADP + Carbamoyl phosphate + L-Glutamate + 2 H+ + Phosphate | cytosol | 6.3.5.5 | k141_63_10 or k141_63_11 or k141_63_3 or (k141_63_10 and k141_63_11) | -
L hydroxyproline reductase  NADP | L 1 Pyrroline 3 hydroxy 5 carboxylate + 2 H+ + NADPH <=> Trans 4 Hydroxy L proline + NADP+ | cytosol | 1.5.1.12, 1.5.1.2 | - | -
L-1-pyrroline-3-hydroxy-5-carboxylate dehydrogenase | L 1 Pyrroline 3 hydroxy 5 carboxylate + 2 H2O + NAD+ => L erythro 4 Hydroxyglutamate + H+ + NADH | cytosol | 1.2.1.88, 1.5.1.12 | - | -
L erythro 4 Hydroxyglutamate2 oxoglutarate aminotransferase | 2-Oxoglutarate + L erythro 4 Hydroxyglutamate => 4 Hydroxy 2 oxoglutarate + L-Glutamate | cytosol | 2.6.1.23 | k141_37_24 or k141_63_124 | -

Subsystem: Arginine and proline metabolism